Riboflavin metabolism in Candidatus Methanomethylophilus alvus Mx1201
Subsystem of Path2Models BMID000000142316, a genome-scale metabolic model of Candidatus Methanomethylophilus alvus Mx1201. It holds 8 reactions and 6 genes.
The model assigns no subsystems; reactions are grouped by the KEGG pathway of their KEGG reaction, so a group may be only a fragment of its pathway. Arrows are two-way because the pipeline did not curate directions.

reaction | equation | compartment | EC | gene rule | PMID
CTP:riboflavin 5'-phosphotransferase | H(+) + CDP + flavin mononucleotide <=> riboflavin + CTP(3-) | intracellular | 2.7.1.161 | MMALV_RS00715 | -
6,7-Dimethyl-8-(1-D-ribityl)lumazine:6,7-dimethyl-8-(1-D-ribityl)lumazine 2,3-butanediyltransferase | H(+) + riboflavin + 5-amino-6-(D-ribitylamino)uracil <=> H(+) + 2 6,7-dimethyl-8-(1-D-ribityl)lumazine | intracellular | 2.5.1.9 | ribC | -
5-amino-6-(D-ribitylamino)uracil butanedionetransferase | H(+) + 6,7-dimethyl-8-(1-D-ribityl)lumazine + 2 H2O + phosphate <=> H(+) + 1-deoxy-L-glycero-tetrulose 4-phosphate + 5-amino-6-(D-ribitylamino)uracil | intracellular | 2.5.1.78, 2.5.1.9 | ribH | -
D-ribulose 5-phosphate formate-lyase (L-3,4-dihydroxybutan-2-one 4-phosphate-forming) | H(+) + 1-deoxy-L-glycero-tetrulose 4-phosphate + formate <=> D-ribulose 5-phosphate(2-) | intracellular | 4.1.99.12 | ribB | -
ATP:riboflavin 5'-phosphotransferase | H(+) + flavin mononucleotide + ADP <=> riboflavin + ATP | intracellular | 2.7.1.26 | MMALV_RS00715 | -
2,5-diamino-6-(5-phospho-D-ribitylamino)pyrimidin-4(3H)-one:NAD+ 1'-oxidoreductase | H(+) + NADH(2-) + 2,5-diamino-4-hydroxy-6-(5-phosphonatoribosylamino)pyrimidine(3-) <=> 2,5-diamino-6-(1-D-ribitylamino)pyrimidin-4(3H)-one 5'-phosphate + NAD(+) | intracellular | 1.1.1.302 | MMALV_RS01135 | -
2,5-diamino-6-(5-phospho-D-ribitylamino)pyrimidin-4(3H)-one:NADP+ 1'-oxidoreductase | H(+) + NADPH + 2,5-diamino-4-hydroxy-6-(5-phosphonatoribosylamino)pyrimidine(3-) <=> 2,5-diamino-6-(1-D-ribitylamino)pyrimidin-4(3H)-one 5'-phosphate + NADP(+) | intracellular | 1.1.1.302 | MMALV_RS01135 | -
ATP:FMN adenylyltransferase | H(+) + ATP + flavin mononucleotide <=> diphosphate(3-) + FAD | intracellular | 2.7.7.2 | MMALV_RS05000 | -

Genes: ribB, ribH, ribC, MMALV_RS00715, MMALV_RS01135, MMALV_RS05000